AGORA 1.03 Micromonospora aurantiaca ATCC 27029: Folate metabolism
Organism: Micromonospora aurantiaca ATCC 27029
27 reactions and 31 genes.

1. 4-amino-4-deoxychorismate synthase (ADCS), EC 2.6.1.85
   chorismate + L-glutamine -> 4-amino-4-deoxychorismate + L-glutamate(1-)  (cytosol)
   Genes: 644283.3.peg.3632 or 644283.3.peg.638

2. 4-aminobenzoate synthase (ADCL), EC 4.1.3.38
   4-amino-4-deoxychorismate -> 4-Aminobenzoate + H+ + pyruvate  (cytosol)
   Genes: 644283.3.peg.3632 or 644283.3.peg.638

3. dihydropteroate synthase (DHPS)
   2-Amino-4-hydroxy-6-hydroxymethyl-7,8-dihydropteridine + 4-Aminobenzoate -> Dihydropteroate + H2O  (cytosol)
   Genes: g.2745.peg.5232

4. dihydrofolate synthase (DHFS), EC 6.3.2.12, 6.3.2.17
   ATP + Dihydropteroate + L-glutamate(1-) -> ADP + 7,8-Dihydrofolate + H+ + phosphate  (cytosol)
   Genes: 644283.3.peg.4138

5. dihydrofolate reductase (DHFOR2)
   7,8-Dihydrofolate + NADP+ <-> Folate + NADPH  (cytosol)
   Genes: g.2745.peg.3951 or g.2745.peg.1669 or g.2745.peg.1597 or g.2745.peg.2627 or g.2745.peg.3383 or g.2745.peg.4927 or g.2745.peg.172

6. Dihydrofolate Reductase (DHFR), EC 1.5.1.3
   7,8-Dihydrofolate + H+ + NADPH <-> NADP+ + 5,6,7,8-Tetrahydrofolate  (cytosol)
   Genes: 644283.3.peg.1025 or 644283.3.peg.1036 or 644283.3.peg.313 or 644283.3.peg.3656 or 644283.3.peg.3911 or 644283.3.peg.4925 or 644283.3.peg.5495

7. Folylpolyglutamate Synthetase (FPGS)
   ATP + 4 L-glutamate(1-) + 5,6,7,8-Tetrahydrofolate -> pentaglutamyl folate (THF) + ADP + 3 H2O + H+ + phosphate  (cytosol)
   Genes: 644283.3.peg.4138

8. TetrahydrofolateL-glutamate gamma-ligase (ADP-forming) (FPGS_tm), EC 6.3.2.17
   ATP + L-glutamate(1-) + 5,6,7,8-Tetrahydrofolate -> ADP + H+ + phosphate + Tetrahydrofolyl-[Glu](2)  (cytosol)
   Genes: g.2745.peg.4511 and g.2745.peg.4511

9. Glutamate formiminotransferase (EC 2.1.2.5) @ Glutamate formyltransferase (GLUFORT)
   5-Formiminotetrahydrofolate + L-glutamate(1-) <-> N-Formimidoyl-L-glutamate + H+ + 5,6,7,8-Tetrahydrofolate  (cytosol)
   Genes: g.2745.peg.1140

10. Glycine Cleavage System (GLYCL), EC 1.4.4.2, 1.8.1.4, 2.1.2.10
   Glycine + NAD+ + 5,6,7,8-Tetrahydrofolate -> CO2 + 5,10-Methylenetetrahydrofolate + NADH + Ammonium  (cytosol)
   Genes: g.2745.peg.4676

11. methylenetetrahydrofolate reductase NADPH2 (METFR)
   5-Methyltetrahydrofolate + NADP+ <-> 2 H+ + 5,10-Methylenetetrahydrofolate + NADPH  (cytosol)
   Genes: g.2745.peg.3524

12. Methylenetetrahydrofolate Dehydrogenase (NADP) (MTHFD), EC 1.5.1.5
   5,10-Methylenetetrahydrofolate + NADP+ <-> 5,10-Methenyltetrahydrofolate + NADPH  (cytosol)
   Genes: (g.2745.peg.2363 or g.2745.peg.4064) and (g.2745.peg.2363 or g.2745.peg.4064)

13. aminomethyltransferase (FOMETR)
   5-formyltetrahydrofolate(2-) + H+ <-> H2O + 5,10-Methenyltetrahydrofolate  (cytosol)
   Genes: g.2745.peg.4676

14. Methenyltetrahydrofolate Cyclohydrolase (MTHFC), EC 1.5.1.15, 3.5.4.9
   H2O + 5,10-Methenyltetrahydrofolate <-> 10-Formyltetrahydrofolate + H+  (cytosol)
   Genes: (g.2745.peg.4064 or g.2745.peg.2363) and (g.2745.peg.2363 or g.2745.peg.4064)

15. Folylpolyglutamate Synthetase (10Fthf) (FPGS7)
   10-Formyltetrahydrofolate + ATP + 4 L-glutamate(1-) -> 10-formyltetrahydrofolate-[Glu](5) + ADP + 3 H2O + H+ + phosphate  (cytosol)
   Genes: g.2745.peg.4511 and g.2745.peg.4511

16. 5-Methyltetrahydrofolate:NAD+ Oxidoreductase / Ec:1.5.1.20 (r0792)
   5-Methyltetrahydrofolate + NAD+ <-> 2 H+ + 5,10-Methylenetetrahydrofolate + NADH  (cytosol)
   Genes: g.2745.peg.3524

17. dihydropteroate synthase (DHPS2), EC 2.5.1.15
   4-Aminobenzoate + 6-hydroxymethyl-dihydropterin pyrophosphate -> Dihydropteroate + Diphosphate  (cytosol)
   Genes: 644283.3.peg.2542

18. dihydropteroate synthase (FOLD3), EC 2.5.1.15
   2-Amino-4-hydroxy-6-hydroxymethyl-7,8-dihydropteridine diphosphate + 4-Aminobenzoate -> Dihydropteroate + Diphosphate  (cytosol)
   Genes: g.2745.peg.5232

19. dihydroneopterin aldolase (DHNPA)
   Dihydroneopterin -> 2-Amino-4-hydroxy-6-hydroxymethyl-7,8-dihydropteridine + glycolaldehyde  (cytosol)
   Genes: g.2745.peg.5147

20. 2-amino-4-hydroxy-6-hydroxymethyldihydropteridine diphosphokinase (HPPK)
   2-Amino-4-hydroxy-6-hydroxymethyl-7,8-dihydropteridine + ATP -> 2-Amino-4-hydroxy-6-hydroxymethyl-7,8-dihydropteridine diphosphate + AMP + H+  (cytosol)
   Genes: g.2745.peg.5552

21. dihydroneopterin aldolase (DHNPA2)
   Dihydroneopterin -> 6-hydroxymethyl dihydropterin + glycolaldehyde  (cytosol)
   Genes: 644283.3.peg.2541

22. 6-hydroxymethyl-dihydropterin pyrophosphokinase (HPPK2), EC 2.7.6.3
   6-hydroxymethyl dihydropterin + ATP -> 6-hydroxymethyl-dihydropterin pyrophosphate + AMP + H+  (cytosol)
   Genes: 644283.3.peg.2540

23. 5-Formethyltetrahydrofolate Cyclo-Ligase (FTHFCL), EC 6.3.3.2
   5-formyltetrahydrofolate(2-) + ATP -> ADP + 5,10-Methenyltetrahydrofolate + phosphate  (cytosol)
   Genes: g.2745.peg.6077

24. GTP 7, 8-8, 9-Dihydrolase (r0120), EC 3.5.4.16
   GTP + H2O -> Formamidopyrimidine nucleoside triphosphate  (cytosol)
   Genes: g.2745.peg.5362

25. Formamidopyrimidine Nucleoside Triphosphate 7, 8-8, 9-Dihydrolase (r0775), EC 3.5.4.16
   Formamidopyrimidine nucleoside triphosphate + H2O -> 2,5-Diaminopyrimidine nucleoside triphosphate + Formate + H+  (cytosol)
   Genes: g.2745.peg.5362

26. GTP 7, 8-8, 9-Dihydrolase (r0777), EC 3.5.4.16
   2,5-Diaminopyrimidine nucleoside triphosphate -> 2,5-Diamino-6-(5-triphosphoryl-3,4-trihydroxy-2-oxopentyl)- amino-4-oxopyrimidine  (cytosol)
   Genes: g.2745.peg.5362

27. 2-Amino-4-Hydroxy-6- (Erythro-1, 2, 3-Trihydroxypropyl) Dihydropteridine Triphosphate 7, 8-8, 9-Dihydrolase (r0708), EC 3.5.4.16
   7,8-dihydroneopterin 3-triphosphate(4-) + H2O -> 2,5-Diamino-6-(5-triphosphoryl-3,4-trihydroxy-2-oxopentyl)- amino-4-oxopyrimidine  (cytosol)
   Genes: g.2745.peg.5362

Genes: 644283.3.peg.3632, 644283.3.peg.638, g.2745.peg.3951, g.2745.peg.1669, g.2745.peg.1597, g.2745.peg.2627, g.2745.peg.3383, g.2745.peg.4927, g.2745.peg.172, 644283.3.peg.1025, 644283.3.peg.1036, 644283.3.peg.313, 644283.3.peg.3656, 644283.3.peg.3911, 644283.3.peg.4925, 644283.3.peg.5495, 644283.3.peg.4138, g.2745.peg.5147, 644283.3.peg.2541, g.2745.peg.5232, 644283.3.peg.2542, g.2745.peg.4676, g.2745.peg.4511, g.2745.peg.6077, g.2745.peg.1140, g.2745.peg.5552, 644283.3.peg.2540, g.2745.peg.3524, g.2745.peg.4064, g.2745.peg.2363, g.2745.peg.5362